AA3 (Toepfer-Lab/C7-maize-syncom): Aromatic Compounds Degradation, Gallic acid Metabolism
Organism: an organism or community that the file does not name
4 reactions and 3 genes.
The model file names no subsystems; reactions are grouped by the subsystem or pathway that their identifiers have in BiGG, VMH, KEGG or MetaCyc, so a group may be only a fragment of its pathway.

1. Gallic acid dioxygenase
   Gallic acid + O2 => 2 H+ + 4-oxalomesaconate (keto form)  (cytosol)

2. 4 oxalmesaconate isomerase, EC 5.3.3.10
   4-oxalomesaconate (keto form) <=> 4-Carboxy-2-hydroxyhexa-2,4-dienedioate  (cytosol)
   Genes: WP_079239048.1

3. 4 oxalmesaconate hydratase, EC 4.2.1.80
   H2O + 4-Carboxy-2-hydroxyhexa-2,4-dienedioate => 4-oxalcitromalate  (cytosol)
   Genes: WP_079237088.1

4. 4 oxalcitromalate aldolase, EC 4.1.3.17
   4-oxalcitromalate => Oxaloacetate + Pyruvate  (cytosol)
   Genes: WP_202818776.1